Benzoate degradation in Chlorobium tepidum (strain ATCC 49652 / DSM 12025 / TLS)
Subsystem of Path2Models BMID000000141427, a genome-scale metabolic model of Chlorobium tepidum (strain ATCC 49652 / DSM 12025 / TLS). It holds 4 reactions and 3 genes.
The model assigns no subsystems; reactions are grouped by the KEGG pathway of their KEGG reaction, so a group may be only a fragment of its pathway. Arrows are two-way because the pipeline did not curate directions.

1. 4-carboxymethylbut-3-en-4-olide enol-lactonohydrolase, EC 3.1.1.24
   H2O + 5-oxo-4,5-dihydro-2-furylacetate <=> H(+) + 3-oxoadipate  (intracellular)
   Genes: MetaCyc_GHN0_1948_MONOMER

2. acetaldehyde:NAD+ oxidoreductase (CoA-acetylating), EC 1.2.1.10
   H(+) + NADH(2-) + acetyl-CoA(4-) <=> CoA + acetaldehyde + NAD(+)  (intracellular)
   Genes: MetaCyc_GHN0_1612_MONOMER or MetaCyc_GHN0_1926_MONOMER

3. 2-Hydroxymuconate semialdehyde:NAD+ 6-oxidoreductase, EC 1.2.1.-, 1.2.1.32, 1.2.1.85
   2-Hydroxymuconate semialdehyde + H2O + NAD(+) <=> H(+) + NADH(2-) + (3E)-2-oxohex-3-enedioate  (intracellular)
   Genes: MetaCyc_GHN0_1612_MONOMER

4. 4-Oxalocrotonate carboxy-lyase, EC 4.1.1.77
   H(+) + (3E)-2-oxohex-3-enedioate <=> CO(2) + 2-Hydroxy-2,4-pentadienoate  (intracellular)